A KEGG organism pathway
Organism: Methylomonas sp. EFPC1 (Prokaryotes > Bacteria > other Gammaproteobacteria > Methylomonas)
Genes are placed on KEGG's reference pathway by orthology. The organism may not use every step.
Only part of this genome's gene assignments is listed here.

## Reaction sequence 1 (genes listed for only part of it)
1. L-Glutamate => N-Acetyl-L-glutamate. Acetyl-CoA + L-Glutamate <=> CoA + N-Acetyl-L-glutamate (R00259, EC 2.3.1.1). Catalysed by glutamate N-acetyltransferase / amino-acid N-acetyltransferase: argJ (JWZ98_02195); amino-acid N-acetyltransferase: argA (JWZ98_07395).
2. N-Acetyl-L-glutamate => N-Acetyl-L-glutamate 5-phosphate. ATP + N-Acetyl-L-glutamate <=> ADP + N-Acetyl-L-glutamate 5-phosphate (R02649, EC 2.7.2.8). Catalysed by acetylglutamate kinase: argB (JWZ98_18960).
3. N-Acetyl-L-glutamate 5-phosphate => N-Acetyl-L-glutamate 5-semialdehyde. Reaction R03443.
4. N-Acetyl-L-glutamate 5-semialdehyde => N-Acetylornithine. Reaction R02283.
5. N-Acetylornithine <=> L-Ornithine. N-Acetylornithine + L-Glutamate <=> L-Ornithine + N-Acetyl-L-glutamate (R02282, EC 2.3.1.35). Catalysed by glutamate N-acetyltransferase / amino-acid N-acetyltransferase: argJ.

## Reaction sequence 2 (genes listed for only part of it)
1. Ammonia => L-Glutamine. ATP + L-Glutamate + Ammonia <=> ADP + Orthophosphate + L-Glutamine (R00253, EC 6.3.1.2). Catalysed by glutamine synthetase: glnA (JWZ98_15385).
2. L-Glutamine => Carbamoyl phosphate. 2 ATP + L-Glutamine + HCO3- + H2O <=> 2 ADP + Orthophosphate + L-Glutamate + Carbamoyl phosphate (R00575, EC 6.3.5.5). Catalysed by carbamoyl-phosphate synthase large subunit: carB (JWZ98_16795); carbamoyl-phosphate synthase small subunit: carA (JWZ98_16800).
3. Carbamoyl phosphate => L-Citrulline. Carbamoyl phosphate + L-Ornithine <=> Orthophosphate + L-Citrulline (R01398, EC 2.1.3.3). Catalysed by ornithine carbamoyltransferase: argF (JWZ98_07415).
4. L-Citrulline => N-(L-Arginino)succinate. Reaction R01954.
5. N-(L-Arginino)succinate => L-Arginine. N-(L-Arginino)succinate <=> Fumarate + L-Arginine (R01086, EC 4.3.2.1). Catalysed by argininosuccinate lyase: argH (JWZ98_09760).
6. L-Arginine => CO2 + Ammonia. Reaction R13308.

## Further reactions
- L-Glutamine => Ammonia. L-Glutamine + H2O <=> L-Glutamate + Ammonia (R00256, EC 6.3.5.5). Catalysed by carbamoyl-phosphate synthase large subunit: carB; carbamoyl-phosphate synthase small subunit: carA.
- Urea-1-carboxylate => CO2. Urea-1-carboxylate + H2O <=> 2 CO2 + 2 Ammonia (R00005, EC 3.5.1.54). Catalysed by allophanate hydrolase: atzF (JWZ98_12705).
- Urea => Ammonia + HCO3-. Urea + 2 H2O <=> HCO3- + 2 Ammonia (R13420, EC 3.5.1.5). Catalysed by urease subunit alpha: ureC (JWZ98_06295); urease subunit gamma: ureA (JWZ98_06305).

This pathway is Arginine biosynthesis - Methylomonas sp. EFPC1.
KEGG pathway meep00220
Class: Metabolism > Amino acid metabolism

## Modules complete in this genome
- Ornithine biosynthesis, glutamate => ornithine (M00028)
